Biosynthesis of amino acids - Thermomonas sp. HDW16
KEGG pathway theh01230
Organism: Thermomonas sp. HDW16 (Prokaryotes > Bacteria > other Gammaproteobacteria > Thermomonas)
Projected from a reference pathway through KEGG orthologs, so not all of it need apply to this organism.
Class: Pathway map

[Valine/isoleucine biosynthesis, pyruvate => valine / 2-oxobutanoate => isoleucine (module M00019, complete in this genome)]
(1) Pyruvate => (S)-2-Acetolactate. (S)-2-Acetolactate + CO2 <=> 2 Pyruvate (R00226, EC 2.2.1.6). Catalysed by acetolactate synthase I/II/III large subunit: G7079_03360; acetolactate synthase II small subunit: G7079_03355.
(2) (S)-2-Acetolactate <=> 3-Hydroxy-3-methyl-2-oxobutanoic acid (R05071, EC 1.1.1.86). Catalysed by ketol-acid reductoisomerase: ilvC (G7079_03365).
(3) 3-Hydroxy-3-methyl-2-oxobutanoic acid => (R)-2,3-Dihydroxy-3-methylbutanoate. (R)-2,3-Dihydroxy-3-methylbutanoate + NADP+ <=> 3-Hydroxy-3-methyl-2-oxobutanoic acid + NADPH + H+ (R04440, EC 1.1.1.86). Catalysed by ketol-acid reductoisomerase: ilvC.
* Alternative to steps 2-3: (S)-2-Acetolactate => (R)-2,3-Dihydroxy-3-methylbutanoate. (R)-2,3-Dihydroxy-3-methylbutanoate + NADP+ <=> (S)-2-Acetolactate + NADPH + H+ (R04439, EC 1.1.1.86). Catalysed by ketol-acid reductoisomerase: ilvC.
(4) (R)-2,3-Dihydroxy-3-methylbutanoate => 3-Methyl-2-oxobutanoic acid. (R)-2,3-Dihydroxy-3-methylbutanoate <=> 3-Methyl-2-oxobutanoic acid + H2O (R04441, EC 4.2.1.9). Catalysed by dihydroxy-acid dehydratase: ilvD (G7079_03370).
(5) 3-Methyl-2-oxobutanoic acid <=> L-Valine. L-Valine + 2-Oxoglutarate <=> 3-Methyl-2-oxobutanoic acid + L-Glutamate (R01214, EC 2.6.1.42). Catalysed by branched-chain amino acid aminotransferase: G7079_03350, G7079_03930.
(6) New starting compound: 2-Oxobutanoate => (S)-2-Aceto-2-hydroxybutanoate. Pyruvate + 2-Oxobutanoate <=> (S)-2-Aceto-2-hydroxybutanoate + CO2 (R08648, EC 2.2.1.6). Catalysed by acetolactate synthase I/II/III large subunit: G7079_03360; acetolactate synthase II small subunit: G7079_03355.
(7) (S)-2-Aceto-2-hydroxybutanoate <=> (R)-3-Hydroxy-3-methyl-2-oxopentanoate (R05069, EC 1.1.1.86). Catalysed by ketol-acid reductoisomerase: ilvC.
(8) (R)-3-Hydroxy-3-methyl-2-oxopentanoate => (R)-2,3-Dihydroxy-3-methylpentanoate. (R)-2,3-Dihydroxy-3-methylpentanoate + NADP+ <=> (R)-3-Hydroxy-3-methyl-2-oxopentanoate + NADPH + H+ (R05068, EC 1.1.1.86). Catalysed by ketol-acid reductoisomerase: ilvC.
(9) (R)-2,3-Dihydroxy-3-methylpentanoate => (S)-3-Methyl-2-oxopentanoic acid. (R)-2,3-Dihydroxy-3-methylpentanoate <=> (S)-3-Methyl-2-oxopentanoic acid + H2O (R05070, EC 4.2.1.9). Catalysed by dihydroxy-acid dehydratase: ilvD.
(10) (S)-3-Methyl-2-oxopentanoic acid <=> L-Isoleucine. L-Isoleucine + 2-Oxoglutarate <=> (S)-3-Methyl-2-oxopentanoic acid + L-Glutamate (R02199, EC 2.6.1.42). Catalysed by branched-chain amino acid aminotransferase: G7079_03350, G7079_03930.

[Lysine biosynthesis, succinyl-DAP pathway, aspartate => lysine (module M00016, complete in this genome)]
(1) L-Aspartate => 4-Phospho-L-aspartate. ATP + L-Aspartate <=> ADP + 4-Phospho-L-aspartate (R00480, EC 2.7.2.4). Catalysed by bifunctional aspartokinase / homoserine dehydrogenase 1: thrA (G7079_09515); bifunctional diaminopimelate decarboxylase / aspartate kinase: G7079_04610.
(2) 4-Phospho-L-aspartate => L-Aspartate 4-semialdehyde. L-Aspartate 4-semialdehyde + Orthophosphate + NADP+ <=> 4-Phospho-L-aspartate + NADPH + H+ (R02291, EC 1.2.1.11). Catalysed by aspartate-semialdehyde dehydrogenase: G7079_06635.
(3) L-Aspartate 4-semialdehyde => (2S,4S)-4-Hydroxy-2,3,4,5-tetrahydrodipicolinate. L-Aspartate 4-semialdehyde + Pyruvate <=> (2S,4S)-4-Hydroxy-2,3,4,5-tetrahydrodipicolinate + H2O (R10147, EC 4.3.3.7). Catalysed by 4-hydroxy-tetrahydrodipicolinate synthase: G7079_06430.
(4) (2S,4S)-4-Hydroxy-2,3,4,5-tetrahydrodipicolinate => 2,3,4,5-Tetrahydrodipicolinate. 2,3,4,5-Tetrahydrodipicolinate + NAD+ + H2O <=> (2S,4S)-4-Hydroxy-2,3,4,5-tetrahydrodipicolinate + NADH + H+ (R04198, EC 1.17.1.8). Catalysed by 4-hydroxy-tetrahydrodipicolinate reductase: G7079_07890. Alternatively: 2,3,4,5-Tetrahydrodipicolinate + NADP+ + H2O <=> (2S,4S)-4-Hydroxy-2,3,4,5-tetrahydrodipicolinate + NADPH + H+ (R04199, EC 1.17.1.8). Catalysed by 4-hydroxy-tetrahydrodipicolinate reductase: G7079_07890.
(5) 2,3,4,5-Tetrahydrodipicolinate => N-Succinyl-2-L-amino-6-oxoheptanedioate. Succinyl-CoA + 2,3,4,5-Tetrahydrodipicolinate + H2O <=> CoA + N-Succinyl-2-L-amino-6-oxoheptanedioate (R04365, EC 2.3.1.117). Catalysed by 2,3,4,5-tetrahydropyridine-2,6-dicarboxylate N-succinyltransferase: dapD (G7079_05720).
(6) N-Succinyl-2-L-amino-6-oxoheptanedioate => N-Succinyl-LL-2,6-diaminoheptanedioate. N-Succinyl-LL-2,6-diaminoheptanedioate + 2-Oxoglutarate <=> N-Succinyl-2-L-amino-6-oxoheptanedioate + L-Glutamate (R04475, EC 2.6.1.17). Catalysed by acetylornithine/N-succinyldiaminopimelate aminotransferase: G7079_03465.
(7) N-Succinyl-LL-2,6-diaminoheptanedioate => LL-2,6-Diaminoheptanedioate. N-Succinyl-LL-2,6-diaminoheptanedioate + H2O <=> Succinate + LL-2,6-Diaminoheptanedioate (R02734, EC 3.5.1.18). Catalysed by succinyl-diaminopimelate desuccinylase: dapE (G7079_05730).
(8) LL-2,6-Diaminoheptanedioate <=> meso-2,6-Diaminoheptanedioate (R02735, EC 5.1.1.7). Catalysed by diaminopimelate epimerase: G7079_00155.
(9) meso-2,6-Diaminoheptanedioate => L-Lysine. meso-2,6-Diaminoheptanedioate <=> L-Lysine + CO2 (R00451, EC 4.1.1.20). Catalysed by bifunctional diaminopimelate decarboxylase / aspartate kinase: G7079_04610.

[Histidine biosynthesis, PRPP => histidine (module M00026, complete in this genome)]
(1) 5-Phospho-alpha-D-ribose 1-diphosphate => 1-(5-Phospho-D-ribosyl)-ATP. 1-(5-Phospho-D-ribosyl)-ATP + Diphosphate <=> ATP + 5-Phospho-alpha-D-ribose 1-diphosphate (R01071, EC 2.4.2.17). Catalysed by ATP phosphoribosyltransferase: G7079_09455.
(2) 1-(5-Phospho-D-ribosyl)-ATP => Phosphoribosyl-AMP. 1-(5-Phospho-D-ribosyl)-ATP + H2O <=> Phosphoribosyl-AMP + Diphosphate (R04035, EC 3.6.1.31). Catalysed by phosphoribosyl-AMP cyclohydrolase / phosphoribosyl-ATP pyrophosphohydrolase: G7079_09420.
(3) Phosphoribosyl-AMP => 5-(5-Phospho-D-ribosylaminoformimino)-1-(5-phosphoribosyl)-imidazole-4-carboxamide. Phosphoribosyl-AMP + H2O <=> 5-(5-Phospho-D-ribosylaminoformimino)-1-(5-phosphoribosyl)-imidazole-4-carboxamide (R04037, EC 3.5.4.19). Catalysed by phosphoribosyl-AMP cyclohydrolase / phosphoribosyl-ATP pyrophosphohydrolase: G7079_09420.
(4) 5-(5-Phospho-D-ribosylaminoformimino)-1-(5-phosphoribosyl)-imidazole-4-carboxamide <=> N-(5'-Phospho-D-1'-ribulosylformimino)-5-amino-1-(5''-phospho-D-ribosyl)-4-imidazolecarboxamide (R04640, EC 5.3.1.16). Catalysed by phosphoribosylformimino-5-aminoimidazole carboxamide ribotide isomerase: hisA (G7079_09430).
(5) N-(5'-Phospho-D-1'-ribulosylformimino)-5-amino-1-(5''-phospho-D-ribosyl)-4-imidazolecarboxamide => D-erythro-1-(Imidazol-4-yl)glycerol 3-phosphate. N-(5'-Phospho-D-1'-ribulosylformimino)-5-amino-1-(5''-phospho-D-ribosyl)-4-imidazolecarboxamide + L-Glutamine <=> D-erythro-1-(Imidazol-4-yl)glycerol 3-phosphate + 1-(5'-Phosphoribosyl)-5-amino-4-imidazolecarboxamide + L-Glutamate (R04558, EC 4.3.2.10). Catalysed by imidazole glycerol-phosphate synthase subunit HisF: hisF (G7079_09425); imidazole glycerol-phosphate synthase subunit HisH: hisH (G7079_09435).
(6) D-erythro-1-(Imidazol-4-yl)glycerol 3-phosphate => 3-(Imidazol-4-yl)-2-oxopropyl phosphate. D-erythro-1-(Imidazol-4-yl)glycerol 3-phosphate <=> 3-(Imidazol-4-yl)-2-oxopropyl phosphate + H2O (R03457, EC 4.2.1.19). Catalysed by imidazoleglycerol-phosphate dehydratase / histidinol-phosphatase: hisB (G7079_09440).
(7) 3-(Imidazol-4-yl)-2-oxopropyl phosphate => L-Histidinol phosphate. L-Histidinol phosphate + 2-Oxoglutarate <=> 3-(Imidazol-4-yl)-2-oxopropyl phosphate + L-Glutamate (R03243, EC 2.6.1.9). Catalysed by histidinol-phosphate aminotransferase: G7079_07275, G7079_09445.
(8) L-Histidinol phosphate => L-Histidinol. L-Histidinol phosphate + H2O <=> L-Histidinol + Orthophosphate (R03013, EC 3.1.3.15). Catalysed by imidazoleglycerol-phosphate dehydratase / histidinol-phosphatase: hisB.
(9) L-Histidinol => L-Histidinal. L-Histidinol + NAD+ <=> L-Histidinal + NADH + H+ (R03012, EC 1.1.1.23). Catalysed by histidinol dehydrogenase: hisD (G7079_09450).
(10) L-Histidinal => L-Histidine. L-Histidinal + H2O + NAD+ <=> L-Histidine + NADH + H+ (R01163, EC 1.1.1.23). Catalysed by histidinol dehydrogenase: hisD.

[Arginine biosynthesis, glutamate => acetylcitrulline => arginine (module M00845, complete in this genome)]
(1) L-Glutamate => N-Acetyl-L-glutamate. Acetyl-CoA + L-Glutamate <=> CoA + N-Acetyl-L-glutamate (R00259, EC 2.3.1.1). Catalysed by bifunctional N-acetylglutamate synthase/kinase: G7079_09300.
(2) N-Acetyl-L-glutamate => N-Acetyl-L-glutamate 5-phosphate. ATP + N-Acetyl-L-glutamate <=> ADP + N-Acetyl-L-glutamate 5-phosphate (R02649, EC 2.7.2.8). Catalysed by bifunctional N-acetylglutamate synthase/kinase: G7079_09300.
(3) N-Acetyl-L-glutamate 5-phosphate => N-Acetyl-L-glutamate 5-semialdehyde. N-Acetyl-L-glutamate 5-semialdehyde + Orthophosphate + NADP+ <=> N-Acetyl-L-glutamate 5-phosphate + NADPH + H+ (R03443, EC 1.2.1.38). Catalysed by N-acetyl-gamma-glutamyl-phosphate reductase: G7079_09295.
(4) N-Acetyl-L-glutamate 5-semialdehyde => N-Acetylornithine. N-Acetylornithine + 2-Oxoglutarate <=> N-Acetyl-L-glutamate 5-semialdehyde + L-Glutamate (R02283, EC 2.6.1.11). Catalysed by acetylornithine/N-succinyldiaminopimelate aminotransferase: G7079_03465.
(5) N-Acetylornithine + Carbamoyl phosphate => N-Acetyl-L-citrulline. Carbamoyl phosphate + N-Acetylornithine <=> Orthophosphate + N-Acetyl-L-citrulline (R07245, EC 2.1.3.9). Catalysed by N-acetylornithine carbamoyltransferase: G7079_09315.
(6) N-Acetyl-L-citrulline => L-Citrulline. N-Acetyl-L-citrulline + H2O <=> Acetate + L-Citrulline (R09107, EC 3.5.1.16). Catalysed by acetylornithine deacetylase: G7079_09305.
(7) L-Citrulline + L-Aspartate => N-(L-Arginino)succinate. ATP + L-Citrulline + L-Aspartate <=> AMP + Diphosphate + N-(L-Arginino)succinate (R01954, EC 6.3.4.5). Catalysed by argininosuccinate synthase: G7079_09310.
(8) N-(L-Arginino)succinate => L-Arginine + Fumarate. N-(L-Arginino)succinate <=> Fumarate + L-Arginine (R01086, EC 4.3.2.1). Catalysed by argininosuccinate lyase: argH (G7079_09290).

[Shikimate pathway, phosphoenolpyruvate + erythrose-4P => chorismate (module M00022, complete in this genome)]
(1) Phosphoenolpyruvate + D-Erythrose 4-phosphate => 2-Dehydro-3-deoxy-D-arabino-heptonate 7-phosphate. Phosphoenolpyruvate + D-Erythrose 4-phosphate + H2O <=> 2-Dehydro-3-deoxy-D-arabino-heptonate 7-phosphate + Orthophosphate (R01826, EC 2.5.1.54). Catalysed by 3-deoxy-7-phosphoheptulonate synthase: G7079_11165.
(2) 2-Dehydro-3-deoxy-D-arabino-heptonate 7-phosphate => 3-Dehydroquinate. 2-Dehydro-3-deoxy-D-arabino-heptonate 7-phosphate <=> 3-Dehydroquinate + Orthophosphate (R03083, EC 4.2.3.4). Catalysed by 3-dehydroquinate synthase: G7079_04260.
(3) 3-Dehydroquinate => 3-Dehydroshikimate. 3-Dehydroquinate <=> 3-Dehydroshikimate + H2O (R03084, EC 4.2.1.10). Catalysed by 3-dehydroquinate dehydratase II: aroQ (G7079_03205).
(4) 3-Dehydroshikimate => Shikimate. Shikimate + NADP+ <=> 3-Dehydroshikimate + NADPH + H+ (R02413, EC 1.1.1.25). Catalysed by shikimate dehydrogenase: aroE (G7079_01735).
(5) Shikimate => Shikimate 3-phosphate. ATP + Shikimate <=> ADP + Shikimate 3-phosphate (R02412, EC 2.7.1.71). Catalysed by shikimate kinase: G7079_04265.
(6) Shikimate 3-phosphate => 5-O-(1-Carboxyvinyl)-3-phosphoshikimate. Phosphoenolpyruvate + Shikimate 3-phosphate <=> Orthophosphate + 5-O-(1-Carboxyvinyl)-3-phosphoshikimate (R03460, EC 2.5.1.19). Catalysed by 3-phosphoshikimate 1-carboxyvinyltransferase: aroA (G7079_07280).
(7) 5-O-(1-Carboxyvinyl)-3-phosphoshikimate => Chorismate. 5-O-(1-Carboxyvinyl)-3-phosphoshikimate <=> Chorismate + Orthophosphate (R01714, EC 4.2.3.5). Catalysed by chorismate synthase: aroC (G7079_06630).

[Tryptophan biosynthesis, chorismate => tryptophan (module M00023, complete in this genome)]
(1) Chorismate => Anthranilate. Chorismate + Ammonia <=> Anthranilate + Pyruvate + H2O (R00985, EC 4.1.3.27). Catalysed by anthranilate synthase component I: G7079_12810; anthranilate synthase component II: G7079_12800. Alternatively: Chorismate + L-Glutamine <=> Anthranilate + Pyruvate + L-Glutamate (R00986, EC 4.1.3.27). Catalysed by anthranilate synthase component I: G7079_12810; anthranilate synthase component II: G7079_12800.
(2) Anthranilate => N-(5-Phospho-D-ribosyl)anthranilate. N-(5-Phospho-D-ribosyl)anthranilate + Diphosphate <=> Anthranilate + 5-Phospho-alpha-D-ribose 1-diphosphate (R01073, EC 2.4.2.18). Catalysed by anthranilate phosphoribosyltransferase: trpD (G7079_12795).
(3) N-(5-Phospho-D-ribosyl)anthranilate <=> 1-(2-Carboxyphenylamino)-1-deoxy-D-ribulose 5-phosphate (R03509, EC 5.3.1.24). Catalysed by phosphoribosylanthranilate isomerase: G7079_06650.
(4) 1-(2-Carboxyphenylamino)-1-deoxy-D-ribulose 5-phosphate => Indoleglycerol phosphate. 1-(2-Carboxyphenylamino)-1-deoxy-D-ribulose 5-phosphate <=> Indoleglycerol phosphate + CO2 + H2O (R03508, EC 4.1.1.48). Catalysed by indole-3-glycerol phosphate synthase: trpC (G7079_12765).
(5) Indoleglycerol phosphate => L-Tryptophan. L-Serine + Indoleglycerol phosphate <=> L-Tryptophan + D-Glyceraldehyde 3-phosphate + H2O (R02722, EC 4.2.1.20). Catalysed by tryptophan synthase alpha chain: G7079_06665; tryptophan synthase beta chain: trpB (G7079_06655).

[Glycolysis, core module involving three-carbon compounds (module M00002, complete in this genome)]
(1) Glycerone phosphate <=> D-Glyceraldehyde 3-phosphate. D-Glyceraldehyde 3-phosphate <=> Glycerone phosphate (R01015, EC 5.3.1.1). Catalysed by triosephosphate isomerase (TIM): G7079_06690.
(2) D-Glyceraldehyde 3-phosphate <=> 3-Phospho-D-glyceroyl phosphate. D-Glyceraldehyde 3-phosphate + Orthophosphate + NAD+ <=> 3-Phospho-D-glyceroyl phosphate + NADH + H+ (R01061, EC 1.2.1.12). Catalysed by glyceraldehyde 3-phosphate dehydrogenase (phosphorylating): gap (G7079_03795).
(3) 3-Phospho-D-glyceroyl phosphate <=> 3-Phospho-D-glycerate. ATP + 3-Phospho-D-glycerate <=> ADP + 3-Phospho-D-glyceroyl phosphate (R01512, EC 2.7.2.3). Catalysed by phosphoglycerate kinase: G7079_03820.
(4) 3-Phospho-D-glycerate <=> 2-Phospho-D-glycerate. 2-Phospho-D-glycerate <=> 3-Phospho-D-glycerate (R01518, EC 5.4.2.12). Catalysed by 2,3-bisphosphoglycerate-independent phosphoglycerate mutase: G7079_02290.
(5) 2-Phospho-D-glycerate <=> Phosphoenolpyruvate. 2-Phospho-D-glycerate <=> Phosphoenolpyruvate + H2O (R00658, EC 4.2.1.11). Catalysed by enolase 1/2/3: eno (G7079_10595).
(6) Phosphoenolpyruvate => Pyruvate. ATP + Pyruvate <=> ADP + Phosphoenolpyruvate (R00200, EC 2.7.1.40). Catalysed by pyruvate kinase: pyk (G7079_03825).

[Threonine biosynthesis, aspartate => homoserine => threonine (module M00018, complete in this genome)]
(1) L-Aspartate => 4-Phospho-L-aspartate. Reaction R00480 (thrA, G7079_04610), as in step 1 of module M00016.
(2) 4-Phospho-L-aspartate => L-Aspartate 4-semialdehyde. Reaction R02291 (G7079_06635), as in step 2 of module M00016.
(3) L-Aspartate 4-semialdehyde => L-Homoserine. L-Homoserine + NAD+ <=> L-Aspartate 4-semialdehyde + NADH + H+ (R01773, EC 1.1.1.3). Catalysed by homoserine dehydrogenase: G7079_04210; bifunctional aspartokinase / homoserine dehydrogenase 1: thrA. Alternatively: L-Homoserine + NADP+ <=> L-Aspartate 4-semialdehyde + NADPH + H+ (R01775, EC 1.1.1.3). Catalysed by homoserine dehydrogenase: G7079_04210; bifunctional aspartokinase / homoserine dehydrogenase 1: thrA.
(4) L-Homoserine => O-Phospho-L-homoserine. ATP + L-Homoserine <=> ADP + O-Phospho-L-homoserine (R01771, EC 2.7.1.39). Catalysed by homoserine kinase: G7079_09520.
(5) O-Phospho-L-homoserine => L-Threonine. O-Phospho-L-homoserine + H2O <=> L-Threonine + Orthophosphate (R01466, EC 4.2.3.1). Catalysed by threonine synthase: thrC (G7079_09525).

[Pentose phosphate pathway, non-oxidative phase, fructose-6P => ribose-5P (module M00007, complete in this genome)]
(1) D-Fructose 6-phosphate + D-Glyceraldehyde 3-phosphate <=> D-Erythrose 4-phosphate + D-Xylulose 5-phosphate (R01067, EC 2.2.1.1). Catalysed by transketolase: tkt (G7079_03745).
(2) D-Erythrose 4-phosphate + D-Fructose 6-phosphate <=> Sedoheptulose 7-phosphate + D-Glyceraldehyde 3-phosphate. Sedoheptulose 7-phosphate + D-Glyceraldehyde 3-phosphate <=> D-Erythrose 4-phosphate + D-Fructose 6-phosphate (R08575, EC 2.2.1.2). Catalysed by transaldolase: tal (G7079_00515).
(3) Sedoheptulose 7-phosphate + D-Glyceraldehyde 3-phosphate <=> D-Ribose 5-phosphate + D-Xylulose 5-phosphate (R01641, EC 2.2.1.1). Catalysed by transketolase: tkt.
(4) D-Xylulose 5-phosphate <=> D-Ribulose 5-phosphate. D-Ribulose 5-phosphate <=> D-Xylulose 5-phosphate (R01529, EC 5.1.3.1). Catalysed by ribulose-phosphate 3-epimerase: G7079_12820.
(5) D-Ribulose 5-phosphate <=> D-Ribose 5-phosphate. D-Ribose 5-phosphate <=> D-Ribulose 5-phosphate (R01056, EC 5.3.1.6). Catalysed by ribose 5-phosphate isomerase A: rpiA (G7079_03535).

[Citrate cycle, first carbon oxidation, oxaloacetate => 2-oxoglutarate (module M00010, complete in this genome)]
(1) Oxaloacetate + Acetyl-CoA => Citrate. Citrate + CoA <=> Acetyl-CoA + H2O + Oxaloacetate (R00351, EC 2.3.3.1, 2.3.3.5). Catalysed by citrate synthase: G7079_03650; 2-methylcitrate synthase: prpC (G7079_11080).
(2) Citrate => Isocitrate. Citrate <=> cis-Aconitate + H2O (R01325, EC 4.2.1.3). Catalysed by aconitate hydratase: acnA (G7079_07805); aconitate hydratase 2 / 2-methylisocitrate dehydratase: G7079_07790. Then: Isocitrate <=> cis-Aconitate + H2O (R01900, EC 4.2.1.3). Catalysed by aconitate hydratase: acnA; aconitate hydratase 2 / 2-methylisocitrate dehydratase: G7079_07790. Alternatively: Citrate <=> Isocitrate (R01324, EC 4.2.1.3). Catalysed by aconitate hydratase: acnA; aconitate hydratase 2 / 2-methylisocitrate dehydratase: G7079_07790.
(3) Isocitrate => 2-Oxoglutarate. Isocitrate + NADP+ <=> Oxalosuccinate + NADPH + H+ (R01899, EC 1.1.1.42). Catalysed by isocitrate dehydrogenase: G7079_01335. Then: Oxalosuccinate <=> 2-Oxoglutarate + CO2 (R00268, EC 1.1.1.42). Catalysed by isocitrate dehydrogenase: G7079_01335. Alternatively: Isocitrate + NADP+ <=> 2-Oxoglutarate + CO2 + NADPH + H+ (R00267, EC 1.1.1.42). Catalysed by isocitrate dehydrogenase: G7079_01335. Alternatively: Isocitrate + NAD+ <=> 2-Oxoglutarate + CO2 + NADH + H+ (R00709, EC 1.1.1.41). Catalysed by isocitrate dehydrogenase (NAD+): G7079_10015.

[Proline biosynthesis, glutamate => proline (module M00015, complete in this genome)]
(1) L-Glutamate => L-Glutamyl 5-phosphate. ATP + L-Glutamate <=> ADP + L-Glutamyl 5-phosphate (R00239, EC 2.7.2.11). Catalysed by glutamate 5-kinase: proB (G7079_09285).
(2) L-Glutamyl 5-phosphate => L-Glutamate 5-semialdehyde. L-Glutamate 5-semialdehyde + Orthophosphate + NADP+ <=> L-Glutamyl 5-phosphate + NADPH + H+ (R03313, EC 1.2.1.41). Catalysed by glutamate-5-semialdehyde dehydrogenase: G7079_09280.
(3) L-Glutamate 5-semialdehyde => (S)-1-Pyrroline-5-carboxylate. L-Glutamate 5-semialdehyde <=> (S)-1-Pyrroline-5-carboxylate + H2O (R03314). Non-enzymatic.
(4) (S)-1-Pyrroline-5-carboxylate => L-Proline. L-Proline + NADP+ <=> (S)-1-Pyrroline-5-carboxylate + NADPH + H+ (R01251, EC 1.5.1.2). Catalysed by pyrroline-5-carboxylate reductase: G7079_04295.

[Cysteine biosynthesis, homocysteine + serine => cysteine (module M00338, complete in this genome)]
(1) L-Serine + L-Homocysteine => L-Cystathionine. L-Serine + L-Homocysteine <=> L-Cystathionine + H2O (R01290, EC 4.2.1.22). Catalysed by cystathionine beta-synthase: G7079_12675.
(2) L-Cystathionine => L-Cysteine. L-Cystathionine + H2O <=> L-Cysteine + Ammonia + 2-Oxobutanoate (R01001, EC 4.4.1.1). Catalysed by cystathionine gamma-lyase: G7079_12670.

[Methionine biosynthesis, aspartate => homoserine => methionine (module M00017, partly present)]
(1) L-Aspartate => 4-Phospho-L-aspartate. Reaction R00480 (thrA, G7079_04610), as in step 1 of module M00016.
(2) 4-Phospho-L-aspartate => L-Aspartate 4-semialdehyde. Reaction R02291 (G7079_06635), as in step 2 of module M00016.
(3) L-Aspartate 4-semialdehyde => L-Homoserine. Reaction R01773 (G7079_04210, thrA), as in step 3 of module M00018. Alternatively: Reaction R01775 (G7079_04210, thrA), as in step 3 of module M00018.
(4) L-Homoserine => O-Succinyl-L-homoserine. Succinyl-CoA + L-Homoserine <=> CoA + O-Succinyl-L-homoserine (R01777, EC 2.3.1.46). Catalysed by homoserine O-acetyltransferase/O-succinyltransferase: G7079_04200, G7079_08420.
(5) O-Succinyl-L-homoserine => L-Cystathionine. O-Succinyl-L-homoserine + L-Cysteine <=> L-Cystathionine + Succinate (R03260, EC 2.5.1.48). Catalysed by cystathionine gamma-synthase: G7079_03470, G7079_04205.
(6) From the product of step 3: L-Homoserine => O-Phospho-L-homoserine. Reaction R01771 (G7079_09520), as in step 4 of module M00018.
(7) O-Phospho-L-homoserine => L-Cystathionine. Reaction R13363. No gene is listed for this step.
(8) L-Cystathionine => L-Homocysteine. Reaction R01286. No gene is listed for this step.
(9) L-Homocysteine => L-Methionine. 5-Methyltetrahydrofolate + L-Homocysteine <=> Tetrahydrofolate + L-Methionine (R00946, EC 2.1.1.13). Catalysed by 5-methyltetrahydrofolate--homocysteine methyltransferase: G7079_08095, metH (G7079_08100).

[Isoleucine biosynthesis, pyruvate => 2-oxobutanoate (module M00535, partly present)]
(1) Pyruvate => (R)-2-Methylmalate. Reaction R07399. No gene is listed for this step.
(2) (R)-2-Methylmalate => 2-Methylmaleate. (R)-2-Methylmalate <=> 2-Methylmaleate + H2O (R03896, EC 4.2.1.35). Catalysed by 3-isopropylmalate/(R)-2-methylmalate dehydratase large subunit: leuC (G7079_03335); 3-isopropylmalate/(R)-2-methylmalate dehydratase small subunit: leuD (G7079_03330).
(3) 2-Methylmaleate => D-erythro-3-Methylmalate. 2-Methylmaleate + H2O <=> D-erythro-3-Methylmalate (R03898, EC 4.2.1.35). Catalysed by 3-isopropylmalate/(R)-2-methylmalate dehydratase large subunit: leuC; 3-isopropylmalate/(R)-2-methylmalate dehydratase small subunit: leuD.
(4) D-erythro-3-Methylmalate => 2-Oxobutanoate. 2-Oxobutanoate + CO2 + NADH + H+ <=> D-erythro-3-Methylmalate + NAD+ (R00994, EC 1.1.1.85). Catalysed by 3-isopropylmalate dehydrogenase: leuB (G7079_03325).

[Serine biosynthesis, glycerate-3P => serine (module M00020, partly present)]
(1) 3-Phospho-D-glycerate <=> 3-Phosphonooxypyruvate. 3-Phospho-D-glycerate + NAD+ <=> 3-Phosphonooxypyruvate + NADH + H+ (R01513, EC 1.1.1.95). Catalysed by D-3-phosphoglycerate dehydrogenase / 2-oxoglutarate reductase: serA (G7079_09080).
(2) 3-Phosphonooxypyruvate <=> O-Phospho-L-serine. O-Phospho-L-serine + 2-Oxoglutarate <=> 3-Phosphonooxypyruvate + L-Glutamate (R04173, EC 2.6.1.52). Catalysed by phosphoserine aminotransferase: serC (G7079_07265).
(3) O-Phospho-L-serine => L-Serine. Reaction R00582. No gene is listed for this step.

[Further reactions]
* L-Threonine => 2-Oxobutanoate. L-Threonine <=> 2-Oxobutanoate + Ammonia (R00996, EC 4.3.1.19). Catalysed by threonine dehydratase: G7079_01445, G7079_03345.
* L-Methionine => S-Adenosyl-L-methionine. Orthophosphate + Diphosphate + S-Adenosyl-L-methionine <=> ATP + L-Methionine + H2O (R00177, EC 2.5.1.6). Catalysed by S-adenosylmethionine synthetase: G7079_03955.
* N-Acetylornithine => L-Ornithine. N-Acetylornithine + H2O <=> Acetate + L-Ornithine (R00669, EC 3.5.1.16). Catalysed by acetylornithine deacetylase: G7079_09305.
* L-Arginine => L-Ornithine + Urea. L-Arginine + H2O <=> L-Ornithine + Urea (R00551, EC 3.5.3.1). Catalysed by arginase: rocF (G7079_12995).
* D-Fructose 6-phosphate <=> D-Fructose 1,6-bisphosphate. ATP + D-Fructose 6-phosphate <=> ADP + D-Fructose 1,6-bisphosphate (R00756, EC 2.7.1.11). Catalysed by ATP-dependent phosphofructokinase / diphosphate-dependent phosphofructokinase: G7079_03415.
* D-Fructose 1,6-bisphosphate <=> D-Glyceraldehyde 3-phosphate. D-Fructose 1,6-bisphosphate <=> Glycerone phosphate + D-Glyceraldehyde 3-phosphate (R01068, EC 4.1.2.13). Catalysed by fructose-bisphosphate aldolase, class I: G7079_03830.
* Chorismate <=> Prephenate (R01715, EC 5.4.99.5). Catalysed by chorismate mutase / prephenate dehydratase: pheA (G7079_07270).
* Prephenate => Phenylpyruvate. Prephenate <=> Phenylpyruvate + H2O + CO2 (R01373, EC 4.2.1.51). Catalysed by chorismate mutase / prephenate dehydratase: pheA.
* Phenylpyruvate => L-Phenylalanine. L-Phenylalanine + 2-Oxoglutarate <=> Phenylpyruvate + L-Glutamate (R00694, EC 2.6.1.1, 2.6.1.9). Catalysed by aspartate aminotransferase: G7079_11115; histidinol-phosphate aminotransferase: G7079_07275, G7079_09445.
* 3-(4-Hydroxyphenyl)pyruvate => L-Tyrosine. L-Tyrosine + 2-Oxoglutarate <=> 3-(4-Hydroxyphenyl)pyruvate + L-Glutamate (R00734, EC 2.6.1.1, 2.6.1.9). Catalysed by aspartate aminotransferase: G7079_11115; histidinol-phosphate aminotransferase: G7079_07275, G7079_09445.
* L-Arogenate => L-Phenylalanine. L-Arogenate <=> L-Phenylalanine + H2O + CO2 (R00691, EC 4.2.1.51). Catalysed by chorismate mutase / prephenate dehydratase: pheA.
* O-Acetyl-L-serine + Hydrogen sulfide => L-Cysteine. O-Acetyl-L-serine + Hydrogen sulfide <=> L-Cysteine + Acetate (R00897, EC 2.5.1.47). Catalysed by cysteine synthase: cysK (G7079_04455), G7079_05835.
* D-Ribose 5-phosphate => 5-Phospho-alpha-D-ribose 1-diphosphate. ATP + D-Ribose 5-phosphate <=> AMP + 5-Phospho-alpha-D-ribose 1-diphosphate (R01049, EC 2.7.6.1). Catalysed by ribose-phosphate pyrophosphokinase: G7079_11410.
* 3-Methyl-2-oxobutanoic acid => alpha-Isopropylmalate. alpha-Isopropylmalate + CoA <=> Acetyl-CoA + 3-Methyl-2-oxobutanoic acid + H2O (R01213, EC 2.3.3.13). Catalysed by 2-isopropylmalate synthase: G7079_03340.
* alpha-Isopropylmalate => (2R,3S)-3-Isopropylmalate. (2R,3S)-3-Isopropylmalate <=> alpha-Isopropylmalate (R10170, EC 4.2.1.33). Catalysed by 3-isopropylmalate/(R)-2-methylmalate dehydratase large subunit: leuC; 3-isopropylmalate/(R)-2-methylmalate dehydratase small subunit: leuD.
* (2R,3S)-3-Isopropylmalate => 4-Methyl-2-oxopentanoate. (2R,3S)-3-Isopropylmalate + NAD+ <=> 4-Methyl-2-oxopentanoate + CO2 + NADH + H+ (R10052, EC 1.1.1.85). Catalysed by 3-isopropylmalate dehydrogenase: leuB.
* L-Aspartate <=> Oxaloacetate. L-Aspartate + 2-Oxoglutarate <=> Oxaloacetate + L-Glutamate (R00355, EC 2.6.1.1). Catalysed by aspartate aminotransferase: G7079_11115.
* L-Aspartate => L-Asparagine. ATP + L-Aspartate + L-Glutamine + H2O <=> AMP + Diphosphate + L-Asparagine + L-Glutamate (R00578, EC 6.3.5.4). Catalysed by asparagine synthase (glutamine-hydrolysing): asnB (G7079_05735), G7079_07175.
* L-Glutamate => L-Glutamine. ATP + L-Glutamate + Ammonia <=> ADP + Orthophosphate + L-Glutamine (R00253, EC 6.3.1.2). Catalysed by glutamine synthetase: glnA (G7079_00835).
* L-Glutamine => L-Glutamate. 2 L-Glutamate + NADP+ <=> L-Glutamine + 2-Oxoglutarate + NADPH + H+ (R00114, EC 1.4.1.13). Catalysed by glutamate synthase (NADPH) large chain: gltB (G7079_00750); glutamate synthase (NADPH) small chain: G7079_00755.
* Glycine <=> L-Serine. 5,10-Methylenetetrahydrofolate + Glycine + H2O <=> Tetrahydrofolate + L-Serine (R00945, EC 2.1.2.1). Catalysed by glycine hydroxymethyltransferase: G7079_12370.
* L-Serine => Pyruvate. L-Serine <=> Pyruvate + Ammonia (R00220, EC 4.3.1.17, 4.3.1.19). Catalysed by L-serine dehydratase: G7079_04220; threonine dehydratase: G7079_01445, G7079_03345.
* 2-Oxoglutarate <=> L-Glutamate. L-Alanine + 2-Oxoglutarate <=> Pyruvate + L-Glutamate (R00258, EC 2.6.1.2). Catalysed by alanine-synthesizing transaminase: G7079_02560.
* (S)-1-Pyrroline-5-carboxylate => L-Proline. L-Proline + NAD+ <=> (S)-1-Pyrroline-5-carboxylate + NADH + H+ (R01248, EC 1.5.1.2). Catalysed by pyrroline-5-carboxylate reductase: G7079_04295.
* O-Phospho-L-serine => L-Cysteine. O-Phospho-L-serine + Hydrogen sulfide <=> L-Cysteine + Orthophosphate (R07274, EC 2.5.1.47). Catalysed by cysteine synthase: cysK, G7079_05835.
* L-Phenylalanine => L-Tyrosine. Tetrahydrobiopterin + L-Phenylalanine + Oxygen <=> Dihydrobiopterin + L-Tyrosine + H2O (R01795, EC 1.14.16.1). Catalysed by phenylalanine-4-hydroxylase: G7079_01100.
* L-Histidinol => L-Histidine. L-Histidinol + 2 NAD+ + H2O <=> L-Histidine + 2 NADH + 2 H+ (R01158, EC 1.1.1.23). Catalysed by histidinol dehydrogenase: hisD.
* L-Leucine <=> 4-Methyl-2-oxopentanoate. L-Leucine + 2-Oxoglutarate <=> 4-Methyl-2-oxopentanoate + L-Glutamate (R01090, EC 2.6.1.42). Catalysed by branched-chain amino acid aminotransferase: G7079_03350, G7079_03930.

[Modules complete in this genome]
* Valine/isoleucine biosynthesis, pyruvate => valine / 2-oxobutanoate => isoleucine (M00019)
* Shikimate pathway, phosphoenolpyruvate + erythrose-4P => chorismate (M00022)
* Tryptophan biosynthesis, chorismate => tryptophan (M00023)
* Histidine biosynthesis, PRPP => histidine (M00026)
* Ornithine biosynthesis, glutamate => ornithine (M00028)
* Cysteine biosynthesis, homocysteine + serine => cysteine (M00338)
* Citrate cycle, first carbon oxidation, oxaloacetate => 2-oxoglutarate (M00010)
* Glycolysis, core module involving three-carbon compounds (M00002)
* PRPP biosynthesis, ribose-5P => PRPP (M00005)
* Pentose phosphate pathway, non-oxidative phase, fructose-6P => ribose-5P (M00007)
* Proline biosynthesis, glutamate => proline (M00015)
* Lysine biosynthesis, succinyl-DAP pathway, aspartate => lysine (M00016)
* Threonine biosynthesis, aspartate => homoserine => threonine (M00018)
* Isoleucine biosynthesis, threonine => 2-oxobutanoate => isoleucine (M00570)
* Leucine biosynthesis, 2-oxoisovalerate => 2-oxoisocaproate (M00432)
* Arginine biosynthesis, glutamate => acetylcitrulline => arginine (M00845)
